Path2Models BMID000000140535: Xylene degradation
Organism: Thermotoga maritima (strain ATCC 43589 / MSB8 / DSM 3109 / JCM 10099)
1 reaction.
The model assigns no subsystems; reactions are grouped by the KEGG pathway of their KEGG reaction, so a group may be only a fragment of its pathway. Arrows are two-way because the pipeline did not curate directions.

1. acetaldehyde:NAD+ oxidoreductase (CoA-acetylating), EC 1.2.1.10
   H(+) + NADH(2-) + acetyl-CoA(4-) <=> CoA + acetaldehyde + NAD(+)  (intracellular)
   KEGG R00228